Path2Models BMID000000141906: Cyanoamino acid metabolism
Organism: Aggregatibacter actinomycetemcomitans serotype C (strain D11S-1)
5 reactions and 7 genes.
The model assigns no subsystems; reactions are grouped by the KEGG pathway of their KEGG reaction, so a group may be only a fragment of its pathway. Arrows are two-way because the pipeline did not curate directions.

reaction | equation | compartment | EC | gene rule | PMID
5,10-Methylenetetrahydrofolate:glycine hydroxymethyltransferase | (6R)-5,10-methylenetetrahydrofolate + H2O + glycine <-> L-serine + (6S)-5,6,7,8-tetrahydrofolate | intracellular | 2.1.2.1 | D11S_1821 or MetaCyc_GJBF_1818_MONOMER | -
(5-Glutamyl)-peptide:amino-acid 5-glutamyltransferase | H2O + gamma-Glutamyl-beta-cyanoalanine <-> H(+) + 3-cyano-L-alaninate + L-glutamate | intracellular | 2.3.2.2 | D11S_1138 | -
gamma-Glutamyl-beta-aminopropiononitrile amidohydrolase | H2O + gamma-glutamyl-beta-aminopropiononitrile <-> β-aminopropionitrile + L-glutamate | intracellular | 2.3.2.2 | D11S_1138 | -
L-aspartate:ammonia ligase (AMP-forming) | H(+) + diphosphate(3-) + AMP + L-asparagine zwitterion <-> NH4(+) + ATP + L-aspartate(1-) | intracellular | 6.3.1.1, 6.3.5.4 | D11S_0087 or D11S_2026 or MetaCyc_GJBF_88_MONOMER | -
L-Asparagine amidohydrolase | NH4(+) + L-aspartate(1-) <-> L-asparagine zwitterion + H2O | intracellular | 3.5.1.1, 3.5.1.38, 3.5.5.4 | D11S_2026 or D11S_0087 or MetaCyc_GJBF_2023_MONOMER | -